Tetracycline biosynthesis in an organism or community that the file does not name
Subsystem of Model Exported from COBRA Toolbox (davinsaviro/21soilGEMs), a genome-scale metabolic model of an organism or community that the file does not name. It holds 7 reactions and 13 genes.

1. anhydrotetracycline,NADPH:oxygen oxidoreductase (6-hydroxylating) (R04060)
   NADPH + Oxygen + H+ + Anhydrotetracycline <-> H2O + NADP+ + 5a,11a-Dehydrotetracycline  (cytoplasm)
   Genes: Cau_ji_chr_4142
   Note: Included by getKEGGModelForOrganism (using HMMs)

2. 5a,11a-dehydrotetracycline,NADPH:oxygen oxidoreductase (5-hydroxylating) (R09198)
   NADPH + Oxygen + H+ + 5a,11a-Dehydrotetracycline <-> H2O + NADP+ + 5a,11a-Dehydrooxytetracycline  (cytoplasm)
   Genes: Cau_ji_chr_4142
   Note: Included by getKEGGModelForOrganism (using HMMs)

3. 4-hydroxy-6-methylpretetramide,NADPH:oxygen oxidoreductase (12a-hydroxylating) (R05462)
   NADPH + Oxygen + H+ + 4-Hydroxy-6-methylpretetramide <-> H2O + NADP+ + 4-Keto-anhydrotetracycline  (cytoplasm)
   Genes: Cau_ji_chr_0692
   Note: Included by getKEGGModelForOrganism (using HMMs)

4. 6-methylpretetramide,NADPH:oxygen oxidoreductase (4,12a-hydroxylating) (R09190)
   2 NADPH + 2 Oxygen + 2 H+ + 6-Methylpretetramide <-> 2 H2O + 2 NADP+ + 4-Keto-anhydrotetracycline  (cytoplasm)
   Genes: Cau_ji_chr_0692
   Note: Included by getKEGGModelForOrganism (using HMMs)

5. S-adenosyl-L-methionine:pretetramid C-methyltransferase (R09189)
   S-Adenosyl-L-methionine + Pretetramid <-> S-Adenosyl-L-homocysteine + 6-Methylpretetramide  (cytoplasm)
   Genes: Cau_ji_pla_0237
   Note: Included by getKEGGModelForOrganism (using HMMs)

6. malonyl-CoA:malonamoyl-[acyl-carrier protein] malonyltransferase (R11516)
   8 Malonyl-CoA + Malonamoyl-[acyl-carrier protein] <-> 8 CoA + 8 CO2 + 18-Carbamoyl-3,5,7,9,11,13,15,17-octaoxooctadecanoyl-[acp]  (cytoplasm)
   Genes: Cau_ji_chr_2160
   Note: Included by getKEGGModelForOrganism (using HMMs)

7. rxn07132 (R06642)
   NADPH + H+ + 18-Carbamoyl-3,5,7,9,11,13,15,17-octaoxooctadecanoyl-[acp] <-> NADP+ + C-9 Reduced nonaketamide  (cytoplasm)
   Genes: Cau_ji_chr_3113 or Cau_ji_chr_0554 or Cau_ji_chr_0397 or Cau_ji_chr_3969 or Cau_ji_chr_2158 or Cau_ji_chr_2968 or Cau_ji_chr_1169 or Cau_ji_chr_0119 or Cau_ji_chr_2794
   Note: Included by getKEGGModelForOrganism (using HMMs)

Genes: Cau_ji_chr_4142, Cau_ji_chr_0692, Cau_ji_chr_3113, Cau_ji_chr_0554, Cau_ji_chr_0397, Cau_ji_chr_3969, Cau_ji_chr_2158, Cau_ji_chr_2968, Cau_ji_chr_1169, Cau_ji_chr_0119, Cau_ji_chr_2794, Cau_ji_pla_0237, Cau_ji_chr_2160